Respiration in Pseudomonas aeruginosa XMG
Subsystem of AGORA2 Pseudomonas aeruginosa XMG, a genome-scale metabolic model of Pseudomonas aeruginosa XMG, version 2.01. It holds 30 reactions and 34 genes.
Reactions are grouped by the subsystem they have in other AGORA2 strains.

1. ATP synthase (four protons for one ATP), periplasmatic
   ADP [cytoplasm] + 4 proton [periplasm] + hydrogenphosphate [cytoplasm] => ATP [cytoplasm] + Water [cytoplasm] + 3 proton [cytoplasm]

2. cytochrome-c oxidase (2 protons), EC 1.9.3.1
   2 Ferrocytochrome C + 2 proton + 0.5 O2 => 2 Ferricytochrome c + Water  (cytoplasm)
   Genes: W9W_RS0118420 or W9W_RS0121680 or W9W_RS0121700 or W9W_RS0118425 or W9W_RS0121705 or W9W_RS0121685 or W9W_RS0121690 or W9W_RS0121710 or W9W_RS0110700 or W9W_RS0100050 or W9W_RS0121695 or W9W_RS0121715 or W9W_RS0118435 or WP_031627669.1

3. cytochrome-c oxidase (H+/e- = 2), periplasmatic
   2 Ferrocytochrome C [cytoplasm] + 6 proton [cytoplasm] + 0.5 O2 [cytoplasm] => 2 Ferricytochrome c [cytoplasm] + Water [cytoplasm] + 4 proton [periplasm]

4. cytochrome oxidase bd (ubiquinol-8: 2 protons), periplasmatic
   2 proton [cytoplasm] + 0.5 O2 [cytoplasm] + Ubiquinol-8 [cytoplasm] => Water [cytoplasm] + 2 proton [periplasm] + Ubiquinone-8 [cytoplasm]

5. formate dehydrogenase (quinone-8: 2 protons), periplasmatic
   Formate [cytoplasm] + 3 proton [cytoplasm] + Ubiquinone-8 [cytoplasm] => Carbon dioxide [cytoplasm] + 2 proton [periplasm] + Ubiquinol-8 [cytoplasm]

6. FMNH2-dependent monooxygenase, EC 1.14.14.5
   Reduced FMN + Isethionic acid + O2 => FMN + glycolaldehyde + Water + proton + Sulfite  (cytoplasm)
   Genes: W9W_RS0118920 or WP_003091910.1 or W9W_RS0113730 or W9W_RS0113720 or WP_010791759.1 or W9W_RS0124620 or WP_003097607.1

7. FMNH2-dependent monooxygenase (methanesulfonate), EC 1.14.14.34, 1.14.14.5, 1.14.14.
   Reduced FMN + methanesulfonate + O2 => formaldehyde + FMN + Water + proton + Sulfite  (cytoplasm)
   Genes: WP_003091910.1 or W9W_RS0113730 or W9W_RS0118920 or W9W_RS0124620 or WP_003097607.1 or WP_010791759.1 or W9W_RS0113720

8. FMNH2-dependent monooxygenase (ethanesulfonate)
   ethanesulfonate + Reduced FMN + O2 => Acetaldehyde + FMN + Water + proton + Sulfite  (cytoplasm)
   Genes: WP_003091910.1 or W9W_RS0113730 or W9W_RS0118920 or W9W_RS0124620 or WP_003097607.1 or WP_010791759.1 or W9W_RS0113720

9. FMNH2-dependent monooxygenase (butanesulfonate), EC 1.14.14.5
   butanesulfonate + Reduced FMN + O2 => Butanal + FMN + Water + proton + Sulfite  (cytoplasm)
   Genes: W9W_RS0124620 or WP_003097607.1 or W9W_RS0113720 or WP_010791759.1 or WP_003091910.1 or W9W_RS0113730 or W9W_RS0118920

10. FMN-dependent monooxygenase (hexanesulfonate)
   Reduced FMN + hexanesulfonate + O2 => FMN + Water + proton + hexanal + Sulfite  (cytoplasm)
   Genes: W9W_RS0118920 or WP_003091910.1 or W9W_RS0113730 or WP_010791759.1 or W9W_RS0113720 or W9W_RS0124620 or WP_003097607.1

11. FMNH2-dependent monooxygenase (sulfoacetate)
   Reduced FMN + O2 + sulfoacetate => FMN + glyoxylate + Water + proton + Sulfite  (cytoplasm)
   Genes: W9W_RS0113730 or WP_003091910.1 or W9W_RS0118920 or WP_003097607.1 or W9W_RS0124620 or WP_010791759.1 or W9W_RS0113720

12. Fe2 NAD oxidoreductase
   2 Fe2+ + proton + Nicotinamide adenine dinucleotide <=> 2 Fe3+ + Nicotinamide adenine dinucleotide - reduced  (cytoplasm)
   Genes: W9W_RS0110880

13. flavin reductase (NAD), EC 1.5.1.36, 1.5.1.41
   proton + Nicotinamide adenine dinucleotide - reduced + Riboflavin => Nicotinamide adenine dinucleotide + Reduced riboflavin  (cytoplasm)
   Genes: W9W_RS0120645

14. ferredoxin oxidoreductase, EC 1.18.1.2
   Reduced ferredoxin + Nicotinamide adenine dinucleotide phosphate <=> Oxidized ferredoxin + proton + Nicotinamide adenine dinucleotide phosphate - reduced  (cytoplasm)
   Genes: WP_003091832.1 or WP_003110878.1 or W9W_RS0127730 or W9W_RS0123120

15. hydrogenase (ubiquinone-8: 2 protons), periplasmatic
   Hydrogen [cytoplasm] + 2 proton [cytoplasm] + Ubiquinone-8 [cytoplasm] => 2 proton [periplasm] + Ubiquinol-8 [cytoplasm]

16. NADH dehydrogenase (ubiquinone-8 ), EC 1.6.5.3
   proton + Nicotinamide adenine dinucleotide - reduced + Ubiquinone-8 => Nicotinamide adenine dinucleotide + Ubiquinol-8  (cytoplasm)
   Genes: W9W_RS0109345 or W9W_RS0114190 or WP_003112837.1 or W9W_RS0116855

17. NADH dehydrogenase (ubiquinone-8 & 3.5 protons), periplasmatic
   4.5 proton [cytoplasm] + Nicotinamide adenine dinucleotide - reduced [cytoplasm] + Ubiquinone-8 [cytoplasm] => 3.5 proton [periplasm] + Nicotinamide adenine dinucleotide [cytoplasm] + Ubiquinol-8 [cytoplasm]

18. Nitrate reductase (Ubiquinol-8), periplasmatic
   2 proton [cytoplasm] + Nitrate [cytoplasm] + Ubiquinol-8 [cytoplasm] => Water [cytoplasm] + 2 proton [periplasm] + Nitrite [cytoplasm] + Ubiquinone-8 [cytoplasm]

19. nitrite Reductase (NADH), EC 1.7.1.15
   5 proton + 3 Nicotinamide adenine dinucleotide - reduced + Nitrite => 2 Water + 3 Nicotinamide adenine dinucleotide + Ammonium  (cytoplasm)
   Genes: 1169413.3.4035_49.peg

20. Nitrite reductase (NADP), EC 1.7.1.4
   5 proton + 3 Nicotinamide adenine dinucleotide phosphate - reduced + Nitrite => 2 Water + 3 Nicotinamide adenine dinucleotide phosphate + Ammonium  (cytoplasm)
   Genes: 1169413.3.4035_49.peg

21. Respiratory nitrate reductase, periplasmic (Ubiquinol), periplasmatic
   Nitrate [periplasm] + Ubiquinol-8 [cytoplasm] => Water [periplasm] + Nitrite [periplasm] + Ubiquinone-8 [cytoplasm]

22. sn-glycerol 3-phosphate:quinone oxidoreductase
   Glycerol 3-phosphate + Chinone <=> Dihydroxyacetone phosphate + Hydroquinone  (cytoplasm)
   Genes: W9W_RS0115505 or WP_017002176.1

23. Cytochrome oxidase, proton pump (Menaquinol), periplasmatic
   4 proton [cytoplasm] + Menaquinol 8 [cytoplasm] + 0.5 O2 [cytoplasm] => Water [cytoplasm] + 4 proton [periplasm] + Menaquinone 8 [cytoplasm]

24. NADH dehydrogenase (menaquinone-8 & 0 protons), EC 1.6.5.3
   proton + Menaquinone 8 + Nicotinamide adenine dinucleotide - reduced => Menaquinol 8 + Nicotinamide adenine dinucleotide  (cytoplasm)
   Genes: W9W_RS0116855 or W9W_RS0109345 or W9W_RS0114190 or WP_003112837.1

25. cytochrome oxidase bd (menaquinol-8: 2 protons), periplasmatic
   2 proton [cytoplasm] + Menaquinol 8 [cytoplasm] + 0.5 O2 [cytoplasm] => Water [cytoplasm] + 2 proton [periplasm] + Menaquinone 8 [cytoplasm]

26. Nitrate reductase (Menaquinol-8), periplasmatic
   2 proton [cytoplasm] + Menaquinol 8 [cytoplasm] + Nitrate [cytoplasm] => Water [cytoplasm] + 2 proton [periplasm] + Menaquinone 8 [cytoplasm] + Nitrite [cytoplasm]

27. Respiratory nitrate reductase, periplasmic (Menaquinol), periplasmatic
   Menaquinol 8 [cytoplasm] + Nitrate [periplasm] => Water [periplasm] + Menaquinone 8 [cytoplasm] + Nitrite [periplasm]

28. Trimethylamine N-oxide reductase (menaquinol 8), EC 1.6.6.9
   proton + Menaquinol 8 + Trimethylamine N-oxide => Water + Menaquinone 8 + trimethylamine  (cytoplasm)

29. NADH dehydrogenase (demethylmenaquinone-8 & 0 protons), EC 1.6.5.3
   2-Demethylmenaquinone 8 + proton + Nicotinamide adenine dinucleotide - reduced => 2-Demethylmenaquinol 8 + Nicotinamide adenine dinucleotide  (cytoplasm)
   Genes: W9W_RS0116855 or W9W_RS0114190 or WP_003112837.1 or W9W_RS0109345

30. Trimethylamine N-oxide reductase (demethylmenaquinol 8), EC 1.6.6.9
   2-Demethylmenaquinol 8 + proton + Trimethylamine N-oxide => 2-Demethylmenaquinone 8 + Water + trimethylamine  (cytoplasm)

Genes: W9W_RS0118420, W9W_RS0121680, W9W_RS0121700, W9W_RS0118425, W9W_RS0121705, W9W_RS0121685, W9W_RS0121690, W9W_RS0121710, W9W_RS0110700, W9W_RS0100050, W9W_RS0121695, W9W_RS0121715, W9W_RS0118435, WP_031627669.1, W9W_RS0118920, WP_003091910.1, W9W_RS0113730, W9W_RS0113720, WP_010791759.1, W9W_RS0124620, WP_003097607.1, W9W_RS0110880, W9W_RS0120645, WP_003091832.1, WP_003110878.1, W9W_RS0127730, W9W_RS0123120, W9W_RS0116855, W9W_RS0109345, W9W_RS0114190, WP_003112837.1, 1169413.3.4035_49.peg, W9W_RS0115505, WP_017002176.1